Pathway: Sulfur cycle - Ensifer aridi
KEGG pathway eaw01320
Organism: Ensifer aridi (Prokaryotes > Bacteria > Alphaproteobacteria > Ensifer)
The steps and any description are KEGG's general ones. This genome's genes are matched to them by orthology.
Only part of this genome's gene assignments is listed here.
Class: Pathway map

Sulfur is one of the six most common chemical elements CHNOPS that constitute living organisms. This map shows a biogeochemical cycle of sulfur compounds and how different microorganisms are responsible for chemical transformations under different environments including atmospheric, hydrospheric and lithospheric environments. Details of chemical reactions and responsible enzymes are shown in map00920 for Sulfur metabolism. Here chemical transformations are represented by KEGG modules, including sulfur reduction from elemental sulfur to hydrogen sulfide by sulfur-reducing bacteria and archaea, sulfide oxidation from hydrogen sulfide to elemental sulfur by sulfur-oxidizing phototrophs, sulfur oxidataion from thiosulfate to sulfate by sulfur-oxidizing chemotrophs, dissimilatory sulfate reduction by sulfate-reducing bacteria and archaea, and assimilatory sulfate reduction by both prokaryotes and eukaryotes excluding animals.

Reactions:
  Sulfate => Adenylyl sulfate. ATP + Sulfate <=> Diphosphate + Adenylyl sulfate (R00529, EC 2.7.7.4). Catalysed by bifunctional enzyme CysN/CysC: cysN (ACEP9W_27435); sulfate adenylyltransferase subunit 1: cysN (ACEP9W_09250); sulfate adenylyltransferase subunit 2: cysD (ACEP9W_09245), cysD (ACEP9W_27430).
  Adenylyl sulfate => 3'-Phosphoadenylyl sulfate. ATP + Adenylyl sulfate <=> ADP + 3'-Phosphoadenylyl sulfate (R00509, EC 2.7.1.25). Catalysed by bifunctional enzyme CysN/CysC: cysN.

Modules complete in this genome:
  Cysteine biosynthesis, serine => cysteine (M00021)
